Pentose phosphate pathway in an organism or community that the file does not name
Subsystem of S33_minglc_871_04-11-2021 (andreas-wagner-uzh/community-assembly-2022), a genome-scale metabolic model of an organism or community that the file does not name. It holds 9 reactions.
The model file names no subsystems; reactions are grouped by the subsystem or pathway that their identifiers have in BiGG, VMH, KEGG or MetaCyc, so a group may be only a fragment of its pathway.

1. D-glucose:NADP+ 1-oxidoreductase (R07147)
   NADP + D-Glucose ⇌ NADPH + H+ + Gluconolactone  (cytosol)

2. D-Glucono-1,5-lactone lactonohydrolase (R01519)
   H2O + Gluconolactone → glcn  (cytosol)

3. D-gluconate hydro-lyase (R01538)
   glcn → H2O + 2ddglcn  (cytosol)

4. 2-amino-2-deoxy-D-gluconate ammonia-lyase (R01544)
   Glucosaminate → NH3 + 2ddglcn  (cytosol)

5. D-Ribose 1,5-phosphomutase (R01057)
   ribose-5-phosphate → Ribose 1-phosphate  (cytosol)

6. D-Xylulose 5-phosphate D-glyceraldehyde-3-phosphate-lyase (R01621)
   Phosphate + D-Xylulose5-phosphate → H2O + Glyceraldehyde3-phosphate + actp  (cytosol)

7. Sedoheptulose-7-phosphate:D-glyceraldehyde-3-phosphate (R08575)
   Glyceraldehyde3-phosphate + s7p ⇌ D-fructose-6-phosphate + D-Erythrose4-phosphate  (cytosol)

8. Sedoheptulose-7-phosphate:D-glyceraldehyde-3-phosphate (R01827)
   Glyceraldehyde3-phosphate + s7p ⇌ D-Erythrose4-phosphate + 6-O-phosphonato-beta-D-fructofuranose  (cytosol)

9. 2-dehydro-3-deoxy-D-gluconate-6-phosphate (R05605)
   2ddg6p ⇌ Pyruvate + Glyceraldehyde3-phosphate  (cytosol)